One subsystem of KBase model GCF_000015585.1, a genome-scale metabolic model of Halorhodospira halophila SL1: 11 reactions and 10 genes.
The model file names no subsystems; reactions are grouped by the subsystem or pathway that their identifiers have in BiGG, VMH, KEGG or MetaCyc, so a group may be only a fragment of its pathway.

reaction | equation | compartment | EC | gene rule | PMID
(R)-Glycerate:NAD+ oxidoreductase | NAD + Glycerate <-> NADH + H+ + Tartronate semialdehyde | cytosol | 1.1.1.60 | HHAL_RS12195 | -
(R)-Glycerate:NADP+ oxidoreductase | NADP + Glycerate <-> NADPH + H+ + Tartronate semialdehyde | cytosol | 1.1.1.60 | HHAL_RS12195 | -
isocitrate glyoxylate-lyase (succinate-forming) | Isocitrate <-> Succinate + Glyoxalate | cytosol | 4.1.3.1 | HHAL_RS07095 | -
(R)-3-Hydroxybutanoyl-CoA:NADP+ oxidoreductase | NADP + (R)-3-Hydroxybutanoyl-CoA <-> NADPH + H+ + Acetoacetyl-CoA | cytosol | 1.1.1.36 | HHAL_RS11140 and HHAL_RS02835 | -
hydrogen-peroxide:hydrogen-peroxide oxidoreductase | 2 H2O2 -> 2 H2O + O2 | cytosol | 1.11.1.21, 1.11.1.6 | HHAL_RS02785 | -
tartrate dehydrogenase | NAD + Tartrate <-> NADH + H+ + Oxaloglycolate | cytosol | 1.1.1.93 | HHAL_RS04205 | -
meso-Tartaric acid:NAD+ oxidoreductase | NAD + meso-Tartrate <-> NADH + H+ + Oxaloglycolate | cytosol | 1.1.1.93 | HHAL_RS04205 | -
Formate:NAD+ oxidoreductase | NAD + Formate -> NADH + CO2 | cytosol | 1.17.1.9, 1.2.1.2 | HHAL_RS05925 or HHAL_RS01810 | -
2-Phosphoglycolate phosphohydrolase | H2O + 2-Phosphoglycolate -> Phosphate + Glycolate | cytosol | 3.1.3.18 | HHAL_RS10525 | -
Glycolate:oxygen 2-oxidoreductase | O2 + Glycolate -> H2O2 + Glyoxalate | cytosol | 1.1.3.15 | HHAL_RS01145 | -
glycolaldehyde:NAD+ oxidoreductase | H2O + NAD + Glycolaldehyde -> NADH + 2 H+ + Glycolate | cytosol | 1.2.1.21 | - | -

Subsystem: Glyoxylate and dicarboxylate metabolism